Riboflavin metabolism - Burkholderia sp. PAMC 26561
KEGG pathway bum00740
Organism: Burkholderia sp. PAMC 26561 (Prokaryotes > Bacteria > Betaproteobacteria > Burkholderia)
Genes are placed on KEGG's reference pathway by orthology. The organism may not use every step.
Class: Metabolism > Metabolism of cofactors and vitamins

Riboflavin biosynthesis, plants and bacteria, GTP => riboflavin/FMN/FAD (module M00125, partly present):
(1) GTP => 2,5-Diamino-6-(5-phospho-D-ribosylamino)pyrimidin-4(3H)-one. GTP + 4 H2O <=> Formate + 2,5-Diamino-6-(5-phospho-D-ribosylamino)pyrimidin-4(3H)-one + 2 Orthophosphate (R00425, EC 3.5.4.25). Catalysed by GTP cyclohydrolase II: AXG89_22340; 3,4-dihydroxy 2-butanone 4-phosphate synthase / GTP cyclohydrolase II: AXG89_10320.
(2) 2,5-Diamino-6-(5-phospho-D-ribosylamino)pyrimidin-4(3H)-one => 5-Amino-6-(5'-phosphoribosylamino)uracil. 2,5-Diamino-6-(5-phospho-D-ribosylamino)pyrimidin-4(3H)-one + H2O <=> 5-Amino-6-(5'-phosphoribosylamino)uracil + Ammonia (R03459, EC 3.5.4.26). Catalysed by diaminohydroxyphosphoribosylaminopyrimidine deaminase / 5-amino-6-(5-phosphoribosylamino)uracil reductase: AXG89_10330.
(3) 5-Amino-6-(5'-phosphoribosylamino)uracil => 5-Amino-6-(5'-phospho-D-ribitylamino)uracil. 5-Amino-6-(5'-phospho-D-ribitylamino)uracil + NADP+ <=> 5-Amino-6-(5'-phosphoribosylamino)uracil + NADPH + H+ (R03458, EC 1.1.1.193). Catalysed by diaminohydroxyphosphoribosylaminopyrimidine deaminase / 5-amino-6-(5-phosphoribosylamino)uracil reductase: AXG89_10330.
(4) 5-Amino-6-(5'-phospho-D-ribitylamino)uracil => 5-Amino-6-(1-D-ribitylamino)uracil. Reaction R07280. No gene is listed for this step.
(5) New starting compound: D-Ribulose 5-phosphate => L-3,4-Dihydroxybutan-2-one 4-phosphate. D-Ribulose 5-phosphate <=> L-3,4-Dihydroxybutan-2-one 4-phosphate + Formate (R07281, EC 4.1.99.12). Catalysed by 3,4-dihydroxy 2-butanone 4-phosphate synthase: AXG89_08755; 3,4-dihydroxy 2-butanone 4-phosphate synthase / GTP cyclohydrolase II: AXG89_10320.
(6) 5-Amino-6-(1-D-ribitylamino)uracil + L-3,4-Dihydroxybutan-2-one 4-phosphate => 6,7-Dimethyl-8-(D-ribityl)lumazine. 5-Amino-6-(1-D-ribitylamino)uracil + L-3,4-Dihydroxybutan-2-one 4-phosphate <=> 6,7-Dimethyl-8-(D-ribityl)lumazine + 2 H2O + Orthophosphate (R04457, EC 2.5.1.78). Catalysed by 6,7-dimethyl-8-ribityllumazine synthase: AXG89_10315, AXG89_38545.
(7) 6,7-Dimethyl-8-(D-ribityl)lumazine => Riboflavin. 2 6,7-Dimethyl-8-(D-ribityl)lumazine <=> Riboflavin + 5-Amino-6-(1-D-ribitylamino)uracil (R00066, EC 2.5.1.9). Catalysed by riboflavin synthase: AXG89_10325.
(8) Riboflavin => FMN. ATP + Riboflavin <=> ADP + FMN (R00549, EC 2.7.1.26). Catalysed by riboflavin kinase / FMN adenylyltransferase: AXG89_09340.
(9) FMN => FAD. ATP + FMN <=> Diphosphate + FAD (R00161, EC 2.7.7.2). Catalysed by riboflavin kinase / FMN adenylyltransferase: AXG89_09340.

Further reactions:
- FMN => Reduced FMN. Reduced FMN + NAD+ <=> FMN + NADH + H+ (R05705, EC 1.5.1.36). Catalysed by flavin reductase (NADH): AXG89_31780.
- Reduced FMN => Dimethylbenzimidazole. Reduced FMN + Oxygen <=> Dimethylbenzimidazole + D-Erythrose 4-phosphate + H2O (R09083, EC 1.13.11.79). Catalysed by 5,6-dimethylbenzimidazole synthase: AXG89_15870.
- Dimethylallyl phosphate + Reduced FMN => Prenylated FMNH2. Dimethylallyl phosphate + Reduced FMN <=> Prenylated FMNH2 + Orthophosphate (R11225, EC 2.5.1.129). Catalysed by flavin prenyltransferase: AXG89_03765, AXG89_24115, AXG89_28575.
- FMN => Reduced FMN. Reduced FMN + NADP+ <=> FMN + NADPH + H+ (R05706, EC 1.5.1.38). Catalysed by FMN reductase: AXG89_22045.
- Riboflavin => Reduced riboflavin. Reduced riboflavin + NAD+ <=> Riboflavin + NADH + H+ (R09750, EC 1.5.1.36). Catalysed by flavin reductase (NADH): AXG89_31780.
- FAD => FADH2. FADH2 + NAD+ <=> FAD + NADH + H+ (R09748, EC 1.5.1.36). Catalysed by flavin reductase (NADH): AXG89_31780.
- Dimethylallyl diphosphate => Dimethylallyl phosphate. Dimethylallyl diphosphate + H2O <=> Dimethylallyl phosphate + Orthophosphate (R12896, EC 3.6.1.-). Catalysed by ADP-ribose diphosphatase: AXG89_00220.
- Prenol => Dimethylallyl phosphate. Prenol + ATP <=> Dimethylallyl phosphate + ADP (R12897, EC 2.7.1.-). Catalysed by hydroxyethylthiazole kinase: AXG89_11825.

Compounds on the reference map, across all species:
FAD; GTP; FMN; D-Ribulose 5-phosphate; Dimethylallyl diphosphate; Riboflavin; Ribitol; Reduced riboflavin; 5-Amino-6-(5'-phosphoribosylamino)uracil; 2,5-Diamino-6-(5-phospho-D-ribosylamino)pyrimidin-4(3H)-one; FADH2; Prenol; Lumichrome; Reduced FMN; Dimethylbenzimidazole; 6,7-Dimethyl-8-(D-ribityl)lumazine; 5-Amino-6-(5'-phospho-D-ribitylamino)uracil; 5-Amino-6-(1-D-ribitylamino)uracil; 7-Hydroxy-6-methyl-8-ribityllumazine; L-3,4-Dihydroxybutan-2-one 4-phosphate; 2-Amino-5-formylamino-6-(5-phospho-D-ribosylamino)pyrimidin-4(3H)-one; 2,5-Diamino-6-(5-phospho-D-ribitylamino)pyrimidin-4(3H)-one; Dimethylallyl phosphate; Prenylated FMNH2

Related pathways:
- Pentose phosphate pathway; Pentose and glucuronate interconversions; Purine metabolism; Porphyrin metabolism; Terpenoid backbone biosynthesis
